A KEGG organism pathway
Organism: Escherichia coli P12b (Prokaryotes > Bacteria > Enterobacteria > Escherichia)
Genes are placed on KEGG's reference pathway by orthology. The organism may not use every step.

[Reaction sequence 1]
Step 1: L-Lysine => Cadaverine. L-Lysine <=> Cadaverine + CO2 (R00462, EC 4.1.1.18). Catalysed by lysine decarboxylase: cadA (P12B_c4231), ldcC (P12B_c0174).
Step 2: Cadaverine => 5-Aminopentanal. Cadaverine + 2-Oxoglutarate <=> 5-Aminopentanal + L-Glutamate (R12214, EC 2.6.1.82). Catalysed by putrescine aminotransferase: ygjG (P12B_c3190).
Step 3: 5-Aminopentanal => 5-Aminopentanoate. 5-Aminopentanal + NAD+ + H2O <=> 5-Aminopentanoate + NADH + H+ (R12215, EC 1.2.1.19). Catalysed by aminobutyraldehyde dehydrogenase: ydcW (P12B_c1683).
Step 4: 5-Aminopentanoate <=> 5-Oxopentanoate. 5-Aminopentanoate + 2-Oxoglutarate <=> 5-Oxopentanoate + L-Glutamate (R02274, EC 2.6.1.48). Catalysed by 4-aminobutyrate aminotransferase / (S)-3-amino-2-methylpropionate transaminase / 5-aminovalerate transaminase: gabT (P12B_c2771).
Step 5: 5-Oxopentanoate <=> Glutarate. 5-Oxopentanoate + NAD+ + H2O <=> Glutarate + NADH + H+ (R02401, EC 1.2.1.20). Catalysed by succinate-semialdehyde dehydrogenase / glutarate-semialdehyde dehydrogenase: gabD (P12B_c2770).
Step 6: Glutarate + 2-Oxoglutarate => (S)-2-Hydroxyglutarate + Succinate. Glutarate + 2-Oxoglutarate + Oxygen <=> (S)-2-Hydroxyglutarate + Succinate + CO2 (R12216, EC 1.14.11.64). Catalysed by glutarate dioxygenase: P12B_c2768.
Step 7: (S)-2-Hydroxyglutarate => 2-Oxoglutarate. (S)-2-Hydroxyglutarate + Quinone <=> 2-Oxoglutarate + Hydroquinone (R12217, EC 1.1.5.13). Catalysed by (S)-2-hydroxyglutarate dehydrogenase: P12B_c2769.

[Reaction sequence 2 (genes listed for only part of it)]
Step 1: L-Lysine => 5-Aminopentanamide. Reaction R00449. No gene is listed for this step.
Step 2: 5-Aminopentanamide => 5-Aminopentanoate. Reaction R02273. No gene is listed for this step.
Step 3: 5-Aminopentanoate <=> 5-Oxopentanoate. Reaction R02274 (gabT), as in step 4 of reaction sequence 1.
Step 4: 5-Oxopentanoate <=> Glutarate. Reaction R02401 (gabD), as in step 5 of reaction sequence 1.
Step 5: Glutarate + 2-Oxoglutarate => (S)-2-Hydroxyglutarate + Succinate. Reaction R12216 (P12B_c2768), as in step 6 of reaction sequence 1.
Step 6: (S)-2-Hydroxyglutarate => 2-Oxoglutarate. Reaction R12217 (P12B_c2769), as in step 7 of reaction sequence 1.
Step 7: From the product of step 4: Glutarate => Glutaryl-CoA. Reaction R13035. No gene is listed for this step.
Step 8: Glutaryl-CoA => Crotonoyl-CoA. Reaction R02488. No gene is listed for this step.
Step 9: Crotonoyl-CoA => (S)-3-Hydroxybutanoyl-CoA. (S)-3-Hydroxybutanoyl-CoA <=> Crotonoyl-CoA + H2O (R03026, EC 4.2.1.17). Catalysed by enoyl-CoA hydratase: paaF (P12B_c1733); 3-hydroxyacyl-CoA dehydrogenase / enoyl-CoA hydratase / 3-hydroxybutyryl-CoA epimerase: fadJ (P12B_c2434); 3-hydroxyacyl-CoA dehydrogenase / enoyl-CoA hydratase / 3-hydroxybutyryl-CoA epimerase / enoyl-CoA isomerase: fadB (P12B_c3968).
Step 10: (S)-3-Hydroxybutanoyl-CoA <=> Acetoacetyl-CoA. (S)-3-Hydroxybutanoyl-CoA + NAD+ <=> Acetoacetyl-CoA + NADH + H+ (R01975, EC 1.1.1.35). Catalysed by 3-hydroxyacyl-CoA dehydrogenase / enoyl-CoA hydratase / 3-hydroxybutyryl-CoA epimerase: fadJ; 3-hydroxyacyl-CoA dehydrogenase / enoyl-CoA hydratase / 3-hydroxybutyryl-CoA epimerase / enoyl-CoA isomerase: fadB.
Step 11: Acetoacetyl-CoA => Acetyl-CoA. 2 Acetyl-CoA <=> CoA + Acetoacetyl-CoA (R00238, EC 2.3.1.9). Catalysed by acetyl-CoA C-acetyltransferase: yqeF (P12B_c2936), atoB (P12B_c2317).

[Further reactions]
* L-Lysine <=> D-Lysine (R00460, EC 5.1.1.10). Catalysed by amino-acid racemase: ygeA (P12B_c2932).
* 2-Oxoadipate => (R)-2-Hydroxyglutarate. 2-Oxoadipate + Oxygen <=> (R)-2-Hydroxyglutarate + CO2 (R13011, EC 1.13.11.93). Catalysed by 2-oxoadipate dioxygenase/decarboxylase: P12B_c1703.
* (R)-2-Hydroxyglutarate <=> 2-Oxoglutarate (R13036, EC 1.1.-.-). Catalysed by (R)-2-hydroxyglutarate dehydrogenase: ydiJ (P12B_c1396).
* [Dihydrolipoyllysine-residue succinyltransferase] S-glutaryldihydrolipoyllysine => Glutaryl-CoA. Glutaryl-CoA + Enzyme N6-(dihydrolipoyl)lysine <=> CoA + [Dihydrolipoyllysine-residue succinyltransferase] S-glutaryldihydrolipoyllysine (R02571, EC 2.3.1.61). Catalysed by 2-oxoglutarate dehydrogenase E2 component (dihydrolipoamide succinyltransferase): sucB (P12B_c0697).
* Enzyme N6-(dihydrolipoyl)lysine => Enzyme N6-(lipoyl)lysine. Enzyme N6-(dihydrolipoyl)lysine + NAD+ <=> Enzyme N6-(lipoyl)lysine + NADH + H+ (R07618, EC 1.8.1.4). Catalysed by dihydrolipoyl dehydrogenase: lpdA (P12B_c0105).
* Acetoacetate + Butanoyl-CoA => Acetoacetyl-CoA. Butanoyl-CoA + Acetoacetate <=> Butanoic acid + Acetoacetyl-CoA (R01365, EC 2.8.3.9). Catalysed by acetate CoA/acetoacetate CoA-transferase alpha subunit: atoD (P12B_c2313); acetate CoA/acetoacetate CoA-transferase beta subunit: atoA (P12B_c2314).

The pathway described above: Lysine degradation - Escherichia coli P12b
KEGG pathway elp00310
Class: Metabolism > Amino acid metabolism

[Modules complete in this genome]
* Lysine degradation, bacteria, L-lysine => succinate (M00956)
